272831.7 (emmamglass/PATHGENN): Fatty acid elongation
Organism: Neisseria meningitidis FAM18
7 reactions and 1 gene.
The model file names no subsystems; reactions are grouped by the subsystem or pathway that their identifiers have in BiGG, VMH, KEGG or MetaCyc, so a group may be only a fragment of its pathway.
The model names genes by KEGG entries, such as dex:HWD60_13890. These are probably homologs, not this organism's own genes.

1. Enoyl-Coa Hydratase (C8:0), EC 4.2.1.17, 4.2.1.74
   (S)-Hydroxyoctanoyl-CoA <=> H2O + (2E)-Octenoyl-CoA  (cytosol)
   Genes: dex:HWD60_13890

2. Enoyl-Coa Hydratase (C6:0), EC 4.2.1.-, 4.2.1.17, 4.2.1.74
   (S)-Hydroxyhexanoyl-CoA <=> H2O + (2E)-Hexenoyl-CoA  (cytosol)
   Genes: dex:HWD60_13890

3. Enoyl-Coa Hydratase (C14:0), EC 4.2.1.17, 4.2.1.74
   (S)-3-Hydroxytetradecanoyl-CoA <=> H2O + (2E)-Tetradecenoyl-CoA  (cytosol)
   Genes: dex:HWD60_13890

4. Enoyl-Coa Hydratase (C12:0), EC 4.2.1.17, 4.2.1.74
   (S)-3-Hydroxydodecanoyl-CoA <=> H2O + (2E)-Dodecenoyl-CoA  (cytosol)
   Genes: dex:HWD60_13890

5. Enoyl-Coa Hydratase (C10:0), EC 4.2.1.17, 4.2.1.74
   (S)-Hydroxydecanoyl-CoA <=> H2O + (2E)-Decenoyl-CoA  (cytosol)
   Genes: dex:HWD60_13890

6. (3S)-3-Hydroxyacyl-CoA hydro-lyase, EC 4.2.1.-, 4.2.1.134, 4.2.1.17
   (S)-3-Hydroxyacyl-CoA <=> trans-2-Enoyl-CoA + H2O  (cytosol)
   Genes: dex:HWD60_13890

7. Enoyl-Coa Hydratase (C16:0), EC 4.2.1.17, 4.2.1.74
   (S)-3-Hydroxyhexadecanoyl-CoA <=> H2O + (2E)-Hexadecenoyl-CoA  (cytosol)
   Genes: dex:HWD60_13890